A KEGG organism pathway
Organism: Listeria monocytogenes J1816 (serotype 4b) (Prokaryotes > Bacteria > Bacilli > Listeria)
Genes are placed on KEGG's reference pathway by orthology. The organism may not use every step.

Genes
  LM220_04291: UDP-phosphate N-acetylglucosaminyl 1-phosphate transferase [K02851; EC 2.7.8.33, 2.7.8.35]
  LM220_09735: glycosyl transferase [K02851; EC 2.7.8.33, 2.7.8.35]
  LM220_17675: serine acetyltransferase [K00640; EC 2.3.1.30]

The pathway described above: Exopolysaccharide biosynthesis - Listeria monocytogenes J1816 (serotype 4b)
KEGG pathway lmoj00543
Class: Metabolism > Glycan biosynthesis and metabolism
